One subsystem of Holdemania filiformis VPI J1-31B-1, DSM 12042 (opencobra/cobratoolbox), a genome-scale metabolic model of Holdemania filiformis: 7 reactions and 2 genes.

- 2-methyl-3-oxopropanoate + CoA + NAD+ -> CO2 + NADH + Propanoyl-CoA in the cytosol. methylmalonate-semialdehyde dehydrogenase (EC 1.2.1.27), encoded by 545696.5.peg.3240.
- CoA + 3-oxopropanoate + NAD+ -> Acetyl-CoA + CO2 + NADH in the cytosol. methylmalonate-semialdehyde dehydrogenase (malonic semialdehyde) (EC 1.2.1, 1.2.1.18, 1.2.1.27), encoded by 545696.5.peg.3240.
- 3-Carboxy-4-methyl-2-oxopentanoate + H+ -> 4-methyl-2-oxopentanoate + CO2 in the cytosol. 2-Oxo-4-methyl-3-carboxypentanoate decarboxylation (EC 1.1.1.85), no gene assigned.
- 2-Oxobutanoate + Hydroxy ethyl Thiamin diphosphate <-> (S)-2-Aceto-2-hydroxybutanoate + Thiamine diphosphate in the cytosol. (S)-2-Aceto-2-hydroxybutanoate pyruvate-lyase (carboxylating), encoded by 545696.5.peg.2293.
- H+ + pyruvate + Thiamine diphosphate -> CO2 + Hydroxy ethyl Thiamin diphosphate in the cytosol. pyruvatethiamin diphosphate acetaldehydetransferase, encoded by 545696.5.peg.2293.
- (S)-2-Acetolactate + Thiamine diphosphate <-> Hydroxy ethyl Thiamin diphosphate + pyruvate in the cytosol. 2-Acetolactate pyruvate-lyase (carboxylating) (EC 2.2.1.6), encoded by 545696.5.peg.2293.
- S-Acetyldihydrolipoamide + Thiamine diphosphate -> Hydroxy ethyl Thiamin diphosphate + lipoamide in the cytosol. Lipoamide synthase, no gene assigned.

Genes: 545696.5.peg.2293, 545696.5.peg.3240

Subsystem: Valine, leucine, and isoleucine metabolism